Cardiolipin Biosynthesis CL(8:0/13:0/i-13:0/i-21:0) (SMP0671186)

Organism: Rattus norvegicus
Category: Metabolite Pathway / Metabolic
Propagated by homology from SMP0228756

Description
Cardiolipin (CL) is an important component of the inner mitochondrial membrane where it constitutes about 20% of the total lipid composition. It is essential for the optimal function of numerous enzymes that are involved in mitochondrial energy metabolism (Wikipedia). Cardiolipin biosynthesis occurs mainly in the mitochondria, but there also exists an alternative synthesis route for CDP-diacylglycerol that takes place in the endoplasmic reticulum. This second route may supplement this pathway. All membrane-localized enzymes are coloured dark green in the image. First, dihydroxyacetone phosphate (or glycerone phosphate) from glycolysis is used by the cytosolic enzyme glycerol-3-phosphate dehydrogenase [NAD(+)] to synthesize sn-glycerol 3-phosphate. Second, the mitochondrial outer membrane enzyme glycerol-3-phosphate acyltransferase esterifies an acyl-group to the sn-1 position of sn-glycerol 3-phosphate to form 1-acyl-sn-glycerol 3-phosphate (lysophosphatidic acid or LPA). Third, the enzyme 1-acyl-sn-glycerol-3-phosphate acyltransferase converts LPA into phosphatidic acid (PA or 1,2-diacyl-sn-glycerol 3-phosphate) by esterifying an acyl-group to the sn-2 position of the glycerol backbone. PA is then transferred to the inner mitochondrial membrane to continue cardiolipin synthesis. Fourth, magnesium-dependent phosphatidate cytidylyltransferase catalyzes the conversion of PA into CDP-diacylglycerol. Fifth, CDP-diacylglycerol--glycerol-3-phosphate 3-phosphatidyltransferase synthesizes phosphatidylglycerophosphate (PGP). Sixth, phosphatidylglycerophosphatase and protein-tyrosine phosphatase dephosphorylates PGP to form phosphatidylglycerol (PG). Last, cardiolipin synthase catalyzes the synthesis of cardiolipin by transferring a phosphatidyl group from a second CDP-diacylglycerol to PG. It requires a divalent metal cation cofactor.

References
PMID 15057822, PMID 22673903, PMID 15489334, PMID 15632090